L-lysine degradation VI in an organism or community that the file does not name
Subsystem of C_beijerinckii_13821 (DriesClose/Validation-PaRMMoSaHN), a genome-scale metabolic model of an organism or community that the file does not name. It holds 3 reactions and 2 genes.

reaction | equation | compartment | EC | gene rule | PMID
rxn02224_c0: L-2-Aminoadipate-6-semialdehyde:NAD(P)+ 6-oxidoreductase | PPi + alpha-Aminoadipoyl-C6-AMP → ATP + L-2-Aminoadipate | cytosol | 1.2.1.31 | EGBHEG_04120 or EGBHEG_26450 | -
rxn02226_c0: L-2-Aminoadipate-6-semialdehyde:NAD+ 6-oxidoreductase | H2O + NAD + 2-Aminoadipate 6-semialdehyde ⇌ 2 H+ + NADH + L-2-Aminoadipate | cytosol | 1.2.1.31 | EGBHEG_04120 or EGBHEG_26450 | -
rxn02227_c0: L-2-Aminoadipate-6-semialdehyde:NADP+ 6-oxidoreductase | H2O + NADP + 2-Aminoadipate 6-semialdehyde ⇌ 2 H+ + NADPH + L-2-Aminoadipate | cytosol | 1.2.1.31 | EGBHEG_04120 or EGBHEG_26450 | -